One subsystem of 286138.0 (lanl/friendlyNets), a genome-scale metabolic model of uncultured Dorea sp.: 5 reactions and 4 genes.
The model file names no subsystems; reactions are grouped by the subsystem or pathway that their identifiers have in BiGG, VMH, KEGG or MetaCyc, so a group may be only a fragment of its pathway.

reaction | equation | compartment | EC | gene rule | PMID
Propanoyl-CoA:carbon-dioxide ligase (ADP-forming) | Propionyl-CoA + ATP + H2CO3 => D-methylmalonyl-CoA + ADP + Phosphate + H+ | cytosol | 6.4.1.3 | SCH19183.1 or SCH62270.1 | -
(2S,3S)-3-hydroxy-2-methylbutanoyl-CoA:NAD+ oxidoreductase | 2-methyl-3-hydroxy-butyryl-CoA + NAD <=> 2-Methylacetoacetyl-CoA + NADH + H+ | cytosol | 1.1.1.178, 1.1.1.35 | SCH07230.1 | -
L-Isoleucine:2-oxoglutarate aminotransferase | L-Isoleucine + 2-Oxoglutarate <=> 3MOP + L-Glutamate | cytosol | 2.6.1.42 | SCH29501.1 | -
L-Valine:2-oxoglutarate aminotransferase | L-Valine + 2-Oxoglutarate <=> L-Glutamate + 3-Methyl-2-oxobutanoate | cytosol | 2.6.1.42, 2.6.1.6 | SCH29501.1 | -
L-Leucine:2-oxoglutarate aminotransferase | 2-Oxoglutarate + L-Leucine <=> 4MOP + L-Glutamate | cytosol | 2.6.1.42, 2.6.1.6, 2.6.1.67 | SCH29501.1 | -

Genes: SCH19183.1, SCH62270.1, SCH07230.1, SCH29501.1

Subsystem: Valine, leucine and isoleucine degradation